One subsystem of AGORA2 Shigella sonnei 3233 85, a genome-scale metabolic model of Shigella sonnei 3233 85, version 2.01: 190 reactions and 26 genes (part 2 of 2).

reaction | equation | compartment | EC | gene rule | PMID
anteisoheptadecanoyl-Phosphatidylglycerophosphate phosphohydrolase | H2O + Phosphatidylglycerophosphate (14-methyl-hexadecanoyl, anteiso-C17) => Phosphatidylglycerol (14-methyl-hexadecanoyl, anteiso-C17) + phosphate | cytosol | 3.1.3.27 | BD79_RS20215 or BD79_RS13345 | -
anteisoheptadecanoyl-CDPdiacylglycerol-serine O-phosphatidyltransferase | CDP-1,2-dianteisoheptadecanoylglycerol (14-methyl-hexadecanoyl, anteiso-C17) + L-serine => CMP + H+ + Phosphatidylserine (14-methyl-hexadecanoyl, anteiso-C17) | cytosol | 2.7.8.8 | BD79_RS08985 | -
anteisoheptadecanoyl-phosphatidylserine decarboxylase | H+ + Phosphatidylserine (14-methyl-hexadecanoyl, anteiso-C17) => CO2 + Phosphatidylethanolamine (14-methyl-hexadecanoyl, anteiso-C17) | cytosol | 4.1.1.65 | BD79_RS01360 | -
isotetradecanoyl-glycerol-3-phosphate O-acyltransferase | Glycerol 3-phosphate + H+ + fa1coa,Iso-C14:0 CoA Isotetradecanoyl-CoA => 1-isotetradecanoyl-sn-glycerol 3-phosphate (12-methyl-tridecanoyl, iso-C14) + CoA | cytosol | 2.3.1.15 | BD79_RS01985 or (BD79_RS17100 and BD79_RS06735) | -
isotetradecanoyl-1-acylglycerol-3-phosphate O-acyltransferase | 1-isotetradecanoyl-sn-glycerol 3-phosphate (12-methyl-tridecanoyl, iso-C14) + fa1coa,Iso-C14:0 CoA Isotetradecanoyl-CoA => CoA + H+ + 1,2-diisotetradecanoyl-sn-glycerol 3-phosphate (12-methyl-tridecanoyl, iso-C14) | cytosol | 2.3.1.51 | BD79_RS06900 | -
isotetradecanoyl-phosphatidate cytidylyltransferase | CTP + H+ + 1,2-diisotetradecanoyl-sn-glycerol 3-phosphate (12-methyl-tridecanoyl, iso-C14) => CDP-1,2-diisotetradecanoylglycerol (12-methyl-tridecanoyl, iso-C14) + Diphosphate | cytosol | 2.7.7.41 | BD79_RS21330 | -
isotetradecanoyl-CDPdiacylglycerolsn-glycerol-3-phosphate 3-phosphatidyltransferase | CDP-1,2-diisotetradecanoylglycerol (12-methyl-tridecanoyl, iso-C14) + Glycerol 3-phosphate => CMP + H+ + Phosphatidylglycerophosphate (12-methyltridecanoyl, iso-C14) | cytosol | 2.7.8.5 | BD79_RS16625 | -
isotetradecanoyl-Phosphatidylglycerophosphate phosphohydrolase | H2O + Phosphatidylglycerophosphate (12-methyltridecanoyl, iso-C14) => Phosphatidylglycerol (12-methyltridecanoyl, iso-C14) + phosphate | cytosol | 3.1.3.27 | BD79_RS20215 or BD79_RS13345 | -
isotetradecanoyl-CDPdiacylglycerol-serine O-phosphatidyltransferase | CDP-1,2-diisotetradecanoylglycerol (12-methyl-tridecanoyl, iso-C14) + L-serine => CMP + H+ + Phosphatidylserine (12-methyl-tridecanoyl, iso-C14) | cytosol | 2.7.8.8 | BD79_RS08985 | -
isotetradecanoyl-phosphatidylserine decarboxylase | H+ + Phosphatidylserine (12-methyl-tridecanoyl, iso-C14) => CO2 + Phosphatidylethanolamine (12-methyl-tridecanoyl, iso-C14) | cytosol | 4.1.1.65 | BD79_RS01360 | -
isopentadecanoyl-glycerol-3-phosphate O-acyltransferase | Glycerol 3-phosphate + H+ + fa3coa,Iso-C15:0 CoA Isopentadecanoyl-CoA => 1-isopentadecanoyl-sn-glycerol 3-phosphate (13-methyl-tetradecanoyl, iso-C15) + CoA | cytosol | 2.3.1.15 | BD79_RS01985 or (BD79_RS17100 and BD79_RS06735) | -
isopentadecanoyl-1-acylglycerol-3-phosphate O-acyltransferase | 1-isopentadecanoyl-sn-glycerol 3-phosphate (13-methyl-tetradecanoyl, iso-C15) + fa3coa,Iso-C15:0 CoA Isopentadecanoyl-CoA => CoA + H+ + 1,2-diisopentadecanoyl-sn-glycerol 3-phosphate (13-methyl-tetradecanoyl, iso-C15) | cytosol | 2.3.1.51 | BD79_RS06900 | -
isopentadecanoyl-phosphatidate cytidylyltransferase | CTP + H+ + 1,2-diisopentadecanoyl-sn-glycerol 3-phosphate (13-methyl-tetradecanoyl, iso-C15) => CDP-1,2-diisopentadecanoylglycerol (13-methyl-tetradecanoyl, iso-C15) + Diphosphate | cytosol | 2.7.7.41 | BD79_RS21330 | -
isopentadecanoyl-CDPdiacylglycerolsn-glycerol-3-phosphate 3-phosphatidyltransferase | CDP-1,2-diisopentadecanoylglycerol (13-methyl-tetradecanoyl, iso-C15) + Glycerol 3-phosphate => CMP + H+ + Phosphatidylglycerophosphate (13-methyltetradecanoyl, iso-C15) | cytosol | 2.7.8.5 | BD79_RS16625 | -
isopentadecanoyl-Phosphatidylglycerophosphate phosphohydrolase | H2O + Phosphatidylglycerophosphate (13-methyltetradecanoyl, iso-C15) => Phosphatidylglycerol (13-methyltetradecanoyl, iso-C15) + phosphate | cytosol | 3.1.3.27 | BD79_RS20215 or BD79_RS13345 | -
isopentadecanoyl-CDPdiacylglycerol-serine O-phosphatidyltransferase | CDP-1,2-diisopentadecanoylglycerol (13-methyl-tetradecanoyl, iso-C15) + L-serine => CMP + H+ + Phosphatidylserine (13-methyl-tetradecanoyl, iso-C15) | cytosol | 2.7.8.8 | BD79_RS08985 | -
isopentadecanoyl-phosphatidylserine decarboxylase | H+ + Phosphatidylserine (13-methyl-tetradecanoyl, iso-C15) => CO2 + Phosphatidylethanolamine (13-methyl-tetradecanoyl, iso-C15) | cytosol | 4.1.1.65 | BD79_RS01360 | -
isohexadecanoyl-glycerol-3-phosphate O-acyltransferase | Glycerol 3-phosphate + H+ + fa6coa,Iso-C16:0 CoA Isohexadecanoyl-CoA => 1-isohexadecanoyl-sn-glycerol 3-phosphate (14-methyl-pentadecanoyl, iso-C16) + CoA | cytosol | 2.3.1.15 | BD79_RS01985 or (BD79_RS17100 and BD79_RS06735) | -
isohexadecanoyl-1-acylglycerol-3-phosphate O-acyltransferase | 1-isohexadecanoyl-sn-glycerol 3-phosphate (14-methyl-pentadecanoyl, iso-C16) + fa6coa,Iso-C16:0 CoA Isohexadecanoyl-CoA => CoA + H+ + 1,2-diisohexadecanoyl-sn-glycerol 3-phosphate (14-methyl-pentadecanoyl, iso-C16) | cytosol | 2.3.1.51 | BD79_RS06900 | -
isohexadecanoyl-phosphatidate cytidylyltransferase | CTP + H+ + 1,2-diisohexadecanoyl-sn-glycerol 3-phosphate (14-methyl-pentadecanoyl, iso-C16) => CDP-1,2-diisohexadecanoylglycerol (14-methyl-pentadecanoyl, iso-C16) + Diphosphate | cytosol | 2.7.7.41 | BD79_RS21330 | -
isohexadecanoyl-CDPdiacylglycerolsn-glycerol-3-phosphate 3-phosphatidyltransferase | CDP-1,2-diisohexadecanoylglycerol (14-methyl-pentadecanoyl, iso-C16) + Glycerol 3-phosphate => CMP + H+ + Phosphatidylglycerophosphate (14-methylpentadecanoyl, iso-C16) | cytosol | 2.7.8.5 | BD79_RS16625 | -
isohexadecanoyl-Phosphatidylglycerophosphate phosphohydrolase | H2O + Phosphatidylglycerophosphate (14-methylpentadecanoyl, iso-C16) => Phosphatidylglycerol (14-methylpentadecanoyl, iso-C16) + phosphate | cytosol | 3.1.3.27 | BD79_RS20215 or BD79_RS13345 | -
isohexadecanoyl-CDPdiacylglycerol-serine O-phosphatidyltransferase | CDP-1,2-diisohexadecanoylglycerol (14-methyl-pentadecanoyl, iso-C16) + L-serine => CMP + H+ + Phosphatidylserine (14-methyl-pentadecanoyl, iso-C16) | cytosol | 2.7.8.8 | BD79_RS08985 | -
isohexadecanoyl-phosphatidylserine decarboxylase | H+ + Phosphatidylserine (14-methyl-pentadecanoyl, iso-C16) => CO2 + Phosphatidylethanolamine (14-methyl-pentadecanoyl, iso-C16) | cytosol | 4.1.1.65 | BD79_RS01360 | -
isoheptadecanoyl-glycerol-3-phosphate O-acyltransferase | Glycerol 3-phosphate + fa11coa, Iso-C17:0 CoA Isoheptadecanoyl-CoA => 1-isoheptadecanoyl-sn-glycerol 3-phosphate (15-methyl-hexadecanoyl, iso-C17) + CoA | cytosol | 2.3.1.15 | BD79_RS01985 or (BD79_RS06735 and BD79_RS17100) | -
isoheptadecanoyl-1-acylglycerol-3-phosphate O-acyltransferase | 1-isoheptadecanoyl-sn-glycerol 3-phosphate (15-methyl-hexadecanoyl, iso-C17) + fa11coa, Iso-C17:0 CoA Isoheptadecanoyl-CoA => CoA + 1,2-diisoheptadecanoyl-sn-glycerol 3-phosphate (15-methyl-hexadecanoyl, iso-C17) | cytosol | 2.3.1.51 | BD79_RS06900 | -
isoheptadecanoyl-phosphatidate cytidylyltransferase | CTP + H+ + 1,2-diisoheptadecanoyl-sn-glycerol 3-phosphate (15-methyl-hexadecanoyl, iso-C17) => CDP-1,2-diisoheptadecanoylglycerol (15-methyl-hexadecanoyl, iso-C17) + Diphosphate | cytosol | 2.7.7.41 | BD79_RS21330 | -
isoheptadecanoyl-CDPdiacylglycerolsn-glycerol-3-phosphate 3-phosphatidyltransferase | CDP-1,2-diisoheptadecanoylglycerol (15-methyl-hexadecanoyl, iso-C17) + Glycerol 3-phosphate => CMP + H+ + Phosphatidylglycerophosphate (15-methyl-hexadecanoyl, iso-C17) | cytosol | 2.7.8.5 | BD79_RS16625 | -
isoheptadecanoyl-Phosphatidylglycerophosphate phosphohydrolase | H2O + Phosphatidylglycerophosphate (15-methyl-hexadecanoyl, iso-C17) => Phosphatidylglycerol (15-methyl-hexadecanoyl, iso-C17) + phosphate | cytosol | 3.1.3.27 | BD79_RS20215 or BD79_RS13345 | -
isoheptadecanoyl-CDPdiacylglycerol-serine O-phosphatidyltransferase | CDP-1,2-diisoheptadecanoylglycerol (15-methyl-hexadecanoyl, iso-C17) + L-serine => CMP + H+ + Phosphatidylserine (15-methyl-hexadecanoyl, iso-C17) | cytosol | 2.7.8.8 | BD79_RS08985 | -
isoheptadecanoyl-phosphatidylserine decarboxylase | H+ + Phosphatidylserine (15-methyl-hexadecanoyl, iso-C17) => CO2 + Phosphatidylethanolamine (15-methyl-hexadecanoyl, iso-C17) | cytosol | 4.1.1.65 | BD79_RS01360 | -
Glycerol-3-Phosphate Dehydrogenase (NAD) | Glycerol 3-phosphate + NAD+ <=> Dihydroxyacetone phosphate + H+ + NADH | cytosol | 1.1.1.94 | BD79_RS03840 | -
Alkaline Phosphatase | Dihydroxyacetone phosphate + H2O => glycerone + phosphate | cytosol | 3.1.3.1 | BD79_RS20445 | -
glycerol-3-phosphate dehydrogenase (NADP) | Glycerol 3-phosphate + NADP+ => Dihydroxyacetone phosphate + H+ + NADPH | cytosol | 1.1.1.94 | BD79_RS03840 | -
glycerol-3-phosphate dehydrogenase (ubiquinone-8) | Glycerol 3-phosphate + Ubiquinone-8 => Dihydroxyacetone phosphate + Ubiquinol-8 | cytosol | 1.1.99.5 | BD79_RS05060 or (BD79_RS10940 and BD79_RS10935) | -
glycerol-3-phosphate dehydrogenase (menaquinone-8) | Glycerol 3-phosphate + Menaquinone 8 => Dihydroxyacetone phosphate + Menaquinol 8 | cytosol | 1.1.99.5 | BD79_RS05060 or (BD79_RS10935 and BD79_RS10940) | -
glycerol-3-phosphate dehydrogenase (demethylmenaquinone-8) | 2-Demethylmenaquinone 8 + Glycerol 3-phosphate => 2-Demethylmenaquinol 8 + Dihydroxyacetone phosphate | cytosol | 1.1.99.5 | BD79_RS05060 or (BD79_RS10935 and BD79_RS10940) | -
glycerol 3 phosphate dehydrogenase FAD irreversible | FAD + Glycerol 3-phosphate => Dihydroxyacetone phosphate + FADH2 | cytosol | - | BD79_RS10935 or BD79_RS05060 or BD79_RS10940 | -
Phosphatidylserine syntase (n-C14:0) | CDP-1,2-ditetradecanoylglycerol + L-serine => CMP + H+ + phosphatidylserine (ditetradecanoyl, n-C14:0) | cytosol | 2.7.8.8 | BD79_RS08985 | -
Phosphatidylserine decarboxylase (n-C14:0) | H+ + phosphatidylserine (ditetradecanoyl, n-C14:0) => CO2 + phosphatidylethanolamine (ditetradecanoyl, n-C14:0) | cytosol | 4.1.1.65 | BD79_RS01360 | -
6-carboxyhexanoate-CoA ligase | ATP + CoA + Pimelate => AMP + Pimeloyl-CoA + Diphosphate | cytosol | 6.2.1.14 | - | -
diacylglycerol kinase (n-C12:0) | 1,2-Diacyl-sn-glycerol (didodecanoyl, n-C12:0) + ATP => ADP + H+ + 1,2-didodecanoyl-sn-glycerol 3-phosphate | cytosol | 2.7.1.107 | BD79_RS01980 | -
diacylglycerol kinase (n-C14:0) | 1,2-Diacyl-sn-glycerol (ditetradecanoyl, n-C14:0) + ATP => ADP + H+ + 1,2-ditetradecanoyl-sn-glycerol 3-phosphate | cytosol | 2.7.1.107 | BD79_RS01980 | -
diacylglycerol kinase (n-C14:1) | 1,2-Diacyl-sn-glycerol (ditetradec-7-enoyl, n-C14:1) + ATP => ADP + H+ + 1,2-ditetradec-7-enoyl-sn-glycerol 3-phosphate | cytosol | 2.7.1.107 | BD79_RS01980 | -
diacylglycerol kinase (n-C16:0) | 1,2-Diacyl-sn-glycerol (dihexadecanoyl, n-C16:0) + ATP => ADP + H+ + 1,2-dihexadecanoyl-sn-glycerol 3-phosphate | cytosol | 2.7.1.107 | BD79_RS01980 | -
diacylglycerol kinase (n-C16:1) | 1,2-Diacyl-sn-glycerol (dihexadec-9-enoyl, n-C16:1) + ATP => ADP + H+ + 1,2-dihexadec-9-enoyl-sn-glycerol 3-phosphate | cytosol | 2.7.1.107 | BD79_RS01980 | -
diacylglycerol kinase (n-C18:0) | 1,2-Diacyl-sn-glycerol (dioctadecanoyl, n-C18:0) + ATP => ADP + H+ + 1,2-dioctadecanoyl-sn-glycerol 3-phosphate | cytosol | 2.7.1.107 | BD79_RS01980 | -
diacylglycerol kinase (n-C18:1) | 1,2-Diacyl-sn-glycerol (dioctadec-11-enoyl, n-C18:1) + ATP => ADP + H+ + 1,2-dioctadec-11-enoyl-sn-glycerol 3-phosphate | cytosol | 2.7.1.107 | BD79_RS01980 | -
Glycerophosphodiester Phosphodiesterase (Glycerophosphocholine) | sn-Glycero-3-phosphocholine + H2O => Choline + Glycerol 3-phosphate + H+ | cytosol | 3.1.4.2, 3.1.4.46 | BD79_RS04905 or BD79_RS10950 | -
anteisoheptadecanoyl-Diacylglycerol kinase | 1,2-Dianteisoheptadecanoyl-sn-glycerol + ATP => ADP + H+ + 1,2-dianteisoheptadecanoyl-sn-glycerol 3-phosphate (14-methyl-hexadecanoyl, anteiso-C17) | cytosol | 2.7.1.107 | BD79_RS01980 | -
anteisopentadecanoyl-Diacylglycerol kinase | 1,2-Dianteisopentadecanoyl-sn-glycerol + ATP => ADP + H+ + 1,2-dianteisopentadecanoyl-sn-glycerol 3-phosphate (12-methyl-tetradecanoyl, anteiso-C15) | cytosol | 2.7.1.107 | BD79_RS01980 | -
isoheptadecanoyl-Diacylglycerol kinase | 1,2-Diisoheptadecanoyl-sn-glycerol + ATP => ADP + H+ + 1,2-diisoheptadecanoyl-sn-glycerol 3-phosphate (15-methyl-hexadecanoyl, iso-C17) | cytosol | 2.7.1.107 | BD79_RS01980 | -
isohexadecanoyl-Diacylglycerol kinase | 1,2-Diisohexadecanoyl-sn-glycerol + ATP => ADP + H+ + 1,2-diisohexadecanoyl-sn-glycerol 3-phosphate (14-methyl-pentadecanoyl, iso-C16) | cytosol | 2.7.1.107 | BD79_RS01980 | -
isopentadecanoyl-Diacylglycerol kinase | 1,2-Diisopentadecanoyl-sn-glycerol + ATP => ADP + H+ + 1,2-diisopentadecanoyl-sn-glycerol 3-phosphate (13-methyl-tetradecanoyl, iso-C15) | cytosol | 2.7.1.107 | BD79_RS01980 | -
isotetradecanoyl-Diacylglycerol kinase | 1,2-Diisotetradecanoyl-sn-glycerol + ATP => ADP + H+ + 1,2-diisotetradecanoyl-sn-glycerol 3-phosphate (12-methyl-tridecanoyl, iso-C14) | cytosol | 2.7.1.107 | BD79_RS01980 | -
Lysophospholipase L1 (2-acylglycerophosphoethanolamine, n-C12:0) | 1-Acyl-sn-glycero-3-phosphoethanolamine (n-C12:0) + H2O => laurate + sn-Glycero-3-phosphoethanolamine + H+ | cytosol | 3.1.1.5 | BD79_RS02915 | -
Glycerophosphodiester phosphodiesterase (Glycerophosphoethanolamine) | sn-Glycero-3-phosphoethanolamine + H2O => Ethanolamine + Glycerol 3-phosphate + H+ | cytosol | 3.1.4.46 | BD79_RS04905 or BD79_RS10950 | -
Lysophospholipase L1 (2-acylglycerophosphoethanolamine, n-C14:0) | 1-Acyl-sn-glycero-3-phosphoethanolamine (n-C14:0) + H2O => sn-Glycero-3-phosphoethanolamine + H+ + tetradecanoate (n-C14:0) | cytosol | 3.1.1.5 | BD79_RS02915 | -
Lysophospholipase L1 (2-acylglycerophosphoethanolamine, n-C14:1) | 1-Acyl-sn-glycero-3-phosphoethanolamine (n-C14:1) + H2O => sn-Glycero-3-phosphoethanolamine + H+ + tetradecenoate (n-C14:1) | cytosol | 3.1.1.5 | BD79_RS02915 | -
Lysophospholipase L1 (2-acylglycerophosphoethanolamine, n-C16:0) | 1-Acyl-sn-glycero-3-phosphoethanolamine (n-C16:0) + H2O => sn-Glycero-3-phosphoethanolamine + H+ + Hexadecanoate (n-C16:0) | cytosol | 3.1.1.5 | BD79_RS02915 | -
Lysophospholipase L1 (2-acylglycerophosphoethanolamine, n-C16:1) | 1-Acyl-sn-glycero-3-phosphoethanolamine (n-C16:1) + H2O => sn-Glycero-3-phosphoethanolamine + H+ + Hexadecenoate (n-C16:1) | cytosol | 3.1.1.5 | BD79_RS02915 | -
Lysophospholipase L1 (2-acylglycerophosphoethanolamine, n-C18:0) | 1-Acyl-sn-glycero-3-phosphoethanolamine (n-C18:0) + H2O => sn-Glycero-3-phosphoethanolamine + H+ + octadecanoate (n-C18:0) | cytosol | 3.1.1.5 | BD79_RS02915 | -
Lysophospholipase L1 (2-acylglycerophosphoethanolamine, n-C18:1) | 1-Acyl-sn-glycero-3-phosphoethanolamine (n-C18:1) + H2O => sn-Glycero-3-phosphoethanolamine + H+ + octadecenoate (n-C18:1) | cytosol | 3.1.1.5 | BD79_RS02915 | -
Lysophospholipase L1 (2-acylglycerophosphoglycerol, n-C12:0) | 1-Acyl-sn-glycero-3-phosphoglycerol (n-C12:0) + H2O => laurate + Glycerophosphoglycerol + H+ | cytosol | 3.1.1.5 | BD79_RS02915 | -
Glycerophosphodiester phosphodiesterase (Glycerophosphoglycerol) | Glycerophosphoglycerol + H2O => Glycerol 3-phosphate + Glycerol + H+ | cytosol | 3.1.4.46 | BD79_RS04905 or BD79_RS10950 | -
Lysophospholipase L1 (2-acylglycerophosphoglycerol, n-C14:0) | 1-Acyl-sn-glycero-3-phosphoglycerol (n-C14:0) + H2O => Glycerophosphoglycerol + H+ + tetradecanoate (n-C14:0) | cytosol | 3.1.1.5 | BD79_RS02915 | -
Lysophospholipase L1 (2-acylglycerophosphoglycerol, n-C14:1) | 1-Acyl-sn-glycero-3-phosphoglycerol (n-C14:1) + H2O => Glycerophosphoglycerol + H+ + tetradecenoate (n-C14:1) | cytosol | 3.1.1.5 | BD79_RS02915 | -
Lysophospholipase L1 (2-acylglycerophosphoglycerol, n-C16:0) | 1-Acyl-sn-glycero-3-phosphoglycerol (n-C16:0) + H2O => Glycerophosphoglycerol + H+ + Hexadecanoate (n-C16:0) | cytosol | 3.1.1.5 | BD79_RS02915 | -
Lysophospholipase L1 (2-acylglycerophosphoglycerol, n-C16:1) | 1-Acyl-sn-glycero-3-phosphoglycerol (n-C16:1) + H2O => Glycerophosphoglycerol + H+ + Hexadecenoate (n-C16:1) | cytosol | 3.1.1.5 | BD79_RS02915 | -
Lysophospholipase L1 (2-acylglycerophosphoglycerol, n-C18:0) | 1-Acyl-sn-glycero-3-phosphoglycerol (n-C18:0) + H2O => Glycerophosphoglycerol + H+ + octadecanoate (n-C18:0) | cytosol | 3.1.1.5 | BD79_RS02915 | -
Lysophospholipase L1 (2-acylglycerophosphoglycerol, n-C18:1) | 1-Acyl-sn-glycero-3-phosphoglycerol (n-C18:1) + H2O => Glycerophosphoglycerol + H+ + octadecenoate (n-C18:1) | cytosol | 3.1.1.5 | BD79_RS02915 | -
Lysophospholipase L2 (2-acylglycerophosphotidate, n-C12:0) | 2-dodecanoyl-sn-glycerol 3-phosphate + H2O => laurate + Glycerol 3-phosphate + 2 H+ | cytosol | 3.1.1.5 | BD79_RS02915 | -
Lysophospholipase L2 (2-acylglycerophosphotidate, n-C14:0) | 2-tetradecanoyl-sn-glycerol 3-phosphate + H2O => Glycerol 3-phosphate + 2 H+ + tetradecanoate (n-C14:0) | cytosol | 3.1.1.5 | BD79_RS02915 | -
Lysophospholipase L2 (2-acylglycerophosphotidate, n-C14:1) | 2-tetradec-7-enoyl-sn-glycerol 3-phosphate + H2O => Glycerol 3-phosphate + 2 H+ + tetradecenoate (n-C14:1) | cytosol | 3.1.1.5 | BD79_RS02915 | -
Lysophospholipase L2 (2-acylglycerophosphotidate, n-C16:0) | 2-hexadecanoyl-sn-glycerol 3-phosphate + H2O => Glycerol 3-phosphate + 2 H+ + Hexadecanoate (n-C16:0) | cytosol | 3.1.1.5 | BD79_RS02915 | -
Lysophospholipase L2 (2-acylglycerophosphotidate, n-C16:1) | 2-hexadec-9-enoyl-sn-glycerol 3-phosphate + H2O => Glycerol 3-phosphate + 2 H+ + Hexadecenoate (n-C16:1) | cytosol | 3.1.1.5 | BD79_RS02915 | -
Lysophospholipase L2 (2-acylglycerophosphotidate, n-C18:0) | 2-octadecanoyl-sn-glycerol 3-phosphate + H2O => Glycerol 3-phosphate + 2 H+ + octadecanoate (n-C18:0) | cytosol | 3.1.1.5 | BD79_RS02915 | -
Lysophospholipase L2 (2-acylglycerophosphotidate, n-C18:1) | 2-octadec-11-enoyl-sn-glycerol 3-phosphate + H2O => Glycerol 3-phosphate + 2 H+ + octadecenoate (n-C18:1) | cytosol | 3.1.1.5 | BD79_RS02915 | -
Lysophospholipase L2 (2-acylglycerophosphoethanolamine, n-C12:0) | 2-Acyl-sn-glycero-3-phosphoethanolamine (n-C12:0) + H2O => laurate + sn-Glycero-3-phosphoethanolamine + H+ | cytosol | 3.1.1.5 | BD79_RS02915 | -
Lysophospholipase L2 (2-acylglycerophosphoethanolamine, n-C14:0) | 2-Acyl-sn-glycero-3-phosphoethanolamine (n-C14:0) + H2O => sn-Glycero-3-phosphoethanolamine + H+ + tetradecanoate (n-C14:0) | cytosol | 3.1.1.5 | BD79_RS02915 | -
Lysophospholipase L2 (2-acylglycerophosphoethanolamine, n-C14:1) | 2-Acyl-sn-glycero-3-phosphoethanolamine (n-C14:1) + H2O => sn-Glycero-3-phosphoethanolamine + H+ + tetradecenoate (n-C14:1) | cytosol | 3.1.1.5 | BD79_RS02915 | -
Lysophospholipase L2 (2-acylglycerophosphoethanolamine, n-C16:0) | 2-Acyl-sn-glycero-3-phosphoethanolamine (n-C16:0) + H2O => sn-Glycero-3-phosphoethanolamine + H+ + Hexadecanoate (n-C16:0) | cytosol | 3.1.1.5 | BD79_RS02915 | -
Lysophospholipase L2 (2-acylglycerophosphoethanolamine, n-C16:1) | 2-Acyl-sn-glycero-3-phosphoethanolamine (n-C16:1) + H2O => sn-Glycero-3-phosphoethanolamine + H+ + Hexadecenoate (n-C16:1) | cytosol | 3.1.1.5 | BD79_RS02915 | -
Lysophospholipase L2 (2-acylglycerophosphoethanolamine, n-C18:0) | 2-Acyl-sn-glycero-3-phosphoethanolamine (n-C18:0) + H2O => sn-Glycero-3-phosphoethanolamine + H+ + octadecanoate (n-C18:0) | cytosol | 3.1.1.5 | BD79_RS02915 | -
Lysophospholipase L2 (2-acylglycerophosphoethanolamine, n-C18:1) | 2-Acyl-sn-glycero-3-phosphoethanolamine (n-C18:1) + H2O => sn-Glycero-3-phosphoethanolamine + H+ + octadecenoate (n-C18:1) | cytosol | 3.1.1.5 | BD79_RS02915 | -
Lysophospholipase L2 (2-acylglycerophosphoglycerol, n-C12:0) | 2-Acyl-sn-glycero-3-phosphoglycerol (n-C12:0) + H2O => laurate + Glycerophosphoglycerol + H+ | cytosol | 3.1.1.5 | BD79_RS02915 | -
Lysophospholipase L2 (2-acylglycerophosphoglycerol, n-C14:0) | 2-Acyl-sn-glycero-3-phosphoglycerol (n-C14:0) + H2O => Glycerophosphoglycerol + H+ + tetradecanoate (n-C14:0) | cytosol | 3.1.1.5 | BD79_RS02915 | -
Lysophospholipase L2 (2-acylglycerophosphoglycerol, n-C14:1) | 2-Acyl-sn-glycero-3-phosphoglycerol (n-C14:1) + H2O => Glycerophosphoglycerol + H+ + tetradecenoate (n-C14:1) | cytosol | 3.1.1.5 | BD79_RS02915 | -
Lysophospholipase L2 (2-acylglycerophosphoglycerol, n-C16:0) | 2-Acyl-sn-glycero-3-phosphoglycerol (n-C16:0) + H2O => Glycerophosphoglycerol + H+ + Hexadecanoate (n-C16:0) | cytosol | 3.1.1.5 | BD79_RS02915 | -
Lysophospholipase L2 (2-acylglycerophosphoglycerol, n-C16:1) | 2-Acyl-sn-glycero-3-phosphoglycerol (n-C16:1) + H2O => Glycerophosphoglycerol + H+ + Hexadecenoate (n-C16:1) | cytosol | 3.1.1.5 | BD79_RS02915 | -
Lysophospholipase L2 (2-acylglycerophosphoglycerol, n-C18:0) | 2-Acyl-sn-glycero-3-phosphoglycerol (n-C18:0) + H2O => Glycerophosphoglycerol + H+ + octadecanoate (n-C18:0) | cytosol | 3.1.1.5 | BD79_RS02915 | -
Lysophospholipase L2 (2-acylglycerophosphoglycerol, n-C18:1) | 2-Acyl-sn-glycero-3-phosphoglycerol (n-C18:1) + H2O => Glycerophosphoglycerol + H+ + octadecenoate (n-C18:1) | cytosol | 3.1.1.5 | BD79_RS02915 | -

Subsystem: Glycerophospholipid metabolism